Path2Models BMID000000142728: Caprolactam degradation
Organism: Mycobacterium chubuense (strain NBB4)
5 reactions and 27 genes.
The model assigns no subsystems; reactions are grouped by the KEGG pathway of their KEGG reaction, so a group may be only a fragment of its pathway. Arrows are two-way because the pipeline did not curate directions.

- H(+) + NADH(2-) + 3-oxoadipyl-CoA(5-) <-> 3-hydroxyadipyl-CoA + NAD(+) in the intracellular. (S)-3-hydroxyacyl-CoA:NAD+ oxidoreductase (EC 1.1.1.157, 1.1.1.35), encoded by Mycch_0580 or Mycch_4432.
- H2O + 2,3-didehydroadipoyl-CoA <-> 3-hydroxyadipyl-CoA in the intracellular. (3S)-3-hydroxyacyl-CoA hydro-lyase (EC 4.2.1.17), encoded by Mycch_0561 or Mycch_0869 or Mycch_0909 or Mycch_0911 or Mycch_1612 or Mycch_1734 or Mycch_1808 or Mycch_2053 or Mycch_2459 or Mycch_3526 or Mycch_3990 or Mycch_4093 or Mycch_4094 or Mycch_4246 or Mycch_4377 or Mycch_4550 or Mycch_4577 or Mycch_4644 or Mycch_4962 or Mycch_5255 or Mycch_5592 or Mycch_5918 or Mycch_4432.
- H(+) + NADH(2-) + cyclohexanone <-> cyclohexanol + NAD(+) in the intracellular. cyclohexanol:NAD+ oxidoreductase (EC 1.1.1.1, 1.1.1.163, 1.1.1.243, 1.1.1.245, 1.1.1.90), encoded by Mycch_0111.
- FAD + cis-3,4-dehydroadipyl-CoA <-> FADH2 + 2,3-didehydroadipoyl-CoA in the intracellular. R06943 (EC 1.3.99.-), encoded by Mycch_1718.
- H2O + NADP(+) + 6-oxohexanoate <-> 2 H(+) + adipate(2-) + NADPH in the intracellular. 6-oxohexanoate:NADP oxidoreductase (EC 1.2.1.4, 1.2.1.63), encoded by Mycch_0750.

Genes: Mycch_0561, Mycch_0869, Mycch_0909, Mycch_0911, Mycch_1612, Mycch_1734, Mycch_1808, Mycch_2053, Mycch_2459, Mycch_3526, Mycch_3990, Mycch_4093, Mycch_4094, Mycch_4246, Mycch_4377, Mycch_4550, Mycch_4577, Mycch_4644, Mycch_4962, Mycch_5255, Mycch_5592, Mycch_5918, Mycch_4432, Mycch_0580, Mycch_1718, Mycch_0750, Mycch_0111